One subsystem of AGORA 1.03 Eubacterium hallii DSM 3353, a genome-scale metabolic model of Eubacterium hallii DSM 3353: 29 reactions and 1 gene.

1. 3-Deoxy-D-manno-octulosonate synthase
   D-Arabinose + pyruvate => 3-Deoxy-D-manno-2-octulosonate  (cytosol)

2. 3-deoxy-manno-octulosonate cytidylyltransferase, EC 2.7.7.38
   CTP + 3-Deoxy-D-manno-2-octulosonate => CMP-3-deoxy-D-manno-octulosonate + Diphosphate  (cytosol)

3. 3-deoxy-D-manno-octulosonic acid transferase
   CMP-3-deoxy-D-manno-octulosonate + KDO-lipid IV(A) <=> CMP + H+ + KDO(2)-lipid IV(A)  (cytosol)

4. Endotoxin Synthesis (lauroyl transferase), EC 2.3.1.241
   Dodecanoyl-ACP (n-C12:0ACP) + KDO(2)-lipid IV(A) => acyl carrier protein + KDO(2)-lipid IV(A) with laurate  (cytosol)

5. Endotoxin Synthesis (myristoyl transferase), EC 2.3.1.243
   KDO(2)-lipid IV(A) with laurate + Myristoyl-ACP (n-C14:0ACP) => acyl carrier protein + KDO(2)-lipid (A)  (cytosol)

6. heptosyltransferase I (LPS core synthesis), EC 2.4
   ADP-L-glycero-D-manno-heptose + KDO(2)-lipid (A) => ADP + H+ + heptosyl-kdo2-lipidA  (cytosol)

7. heptosyltransferase II (LPS core synthesis), EC 2
   ADP-L-glycero-D-manno-heptose + heptosyl-kdo2-lipidA => ADP + H+ + heptosyl-heptosyl-kdo2-lipidA  (cytosol)

8. LPS heptose kinase I (LPS core synthesis)
   ATP + heptosyl-heptosyl-kdo2-lipidA => ADP + H+ + phospho-heptosyl-heptosyl-kdo2-lipidA  (cytosol)

9. heptosyltransferase III (LPS core synthesis)
   ADP-L-glycero-D-manno-heptose + phospho-heptosyl-heptosyl-kdo2-lipidA => ADP + H+ + heptosyl-phospho-heptosyl-heptosyl-kdo2-lipidA  (cytosol)

10. LPS heptose kinase II (LPS core synthesis)
   ATP + heptosyl-phospho-heptosyl-heptosyl-kdo2-lipidA => ADP + H+ + phospho-heptosyl-phospho-heptosyl-heptosyl-kdo2-lipidA  (cytosol)

11. 3-deoxy-D-manno-octulosonic acid transferase III (LPS core biosynthesis)
   CMP-3-deoxy-D-manno-octulosonate + phospho-heptosyl-phospho-heptosyl-heptosyl-kdo2-lipidA => CMP + H+ + kdo-phospho-heptosyl-phospho-heptosyl-heptosyl-kdo2-lipidA  (cytosol)

12. rhamnosyltransferase I (LPS core biosynthesis)
   dTDP-L-rhamnose + kdo-phospho-heptosyl-phospho-heptosyl-heptosyl-kdo2-lipidA => dTDP + H+ + inner core oligosaccharide lipid A (E coli)  (cytosol)

13. glucosyltransferase I (LPS core synthesis)
   inner core oligosaccharide lipid A (E coli) + UDPglucose => glucosyl-inner core oligosaccharide lipid A + H+ + UDP  (cytosol)

14. galactosyltransferase I (LPS core synthesis)
   glucosyl-inner core oligosaccharide lipid A + UDPglucose => galactosyl-glucosyl-inner core oligosaccharide lipid A + H+ + UDP  (cytosol)

15. glucosyltransferase II (LPS core synthesis)
   galactosyl-glucosyl-inner core oligosaccharide lipid A + UDPglucose => glucosyl-galactosyl-glucosyl-inner core oligosaccharide lipid A + H+ + UDP  (cytosol)

16. glucosyltransferase III (LPS core synthesis)
   glucosyl-galactosyl-glucosyl-inner core oligosaccharide lipid A + UDPglucose => glucosyl-glucosyl-galactosyl-glucosyl-inner core oligosaccharide lipid A + H+ + UDP  (cytosol)

17. heptosyltransferase IV (LPS core synthesis), EC 2.4.1.56
   ADP-L-glycero-D-manno-heptose + glucosyl-glucosyl-galactosyl-glucosyl-inner core oligosaccharide lipid A => ADP + core oligosaccharide lipid A + H+  (cytosol)

18. 3-deoxy-D-manno-octulosonic acid transferase, EC 2.4.99.12
   CMP-3-deoxy-D-manno-octulosonate + 2,3,23-Tetrakis(beta-hydroxymyristoyl)-D-glucosaminyl-1,6-beta-D-glucosamine 1,4-bisphosphate => CMP + H+ + KDO-lipid IV(A)  (cytosol)

19. sedoheptulose 7-phosphate isomerase (reversible)
   Sedoheptulose 7-phosphate <=> D-Glycero-D-manno-heptose 7-phosphate  (cytosol)

20. D-glycero-D-manno-heptose 7-phosphate kinase
   ATP + D-Glycero-D-manno-heptose 7-phosphate => ADP + D-Glycero-D-manno-heptose 1,7-bisphosphate + H+  (cytosol)

21. D-glycero-D-manno-heptose 1,7-bisphosphate phosphatase
   D-Glycero-D-manno-heptose 1,7-bisphosphate + H2O => D-Glycero-D-manno-heptose 1-phosphate + phosphate  (cytosol)

22. D-glycero-D-manno-hepose 1-phosphate adenyltransferase, EC 2.7.7.70
   ATP + D-Glycero-D-manno-heptose 1-phosphate + H+ => ADP-D-glycero-D-manno-heptose + Diphosphate  (cytosol)

23. ADP-D-glycero-D-manno-heptose epimerase, EC 5.1.3.20
   ADP-D-glycero-D-manno-heptose => ADP-L-glycero-D-manno-heptose  (cytosol)

24. dTDP-4-dehydrorhamnose reductase, reversible
   dTDP-4-dehydro-6-deoxy-L-mannose(2-) + H+ + NADPH <=> dTDP-L-rhamnose + NADP+  (cytosol)
   Genes: 411469.3.peg.29

25. UDP-3-O-acetylglucosamine deacetylase, EC 3.5.1.108
   H2O + UDP-3-O-(3-hydroxytetradecanoyl)-N-acetylglucosamine => acetate + UDP-3-O-(3-hydroxytetradecanoyl)-D-glucosamine  (cytosol)

26. UDP-3-O-(3-hydroxymyristoyl)glucosamine acyltransferase, EC 2.3.1.191
   (R)-3-Hydroxytetradecanoyl-[acyl-carrier protein] + UDP-3-O-(3-hydroxytetradecanoyl)-D-glucosamine => acyl carrier protein + H+ + UDP-2,3-bis(3-hydroxytetradecanoyl)glucosamine  (cytosol)

27. Lipid A disaccaride synthase, EC 2.4.1.182
   2,3-Bis(3-hydroxytetradecanoyl)-beta-D-glucosaminyl 1-phosphate + UDP-2,3-bis(3-hydroxytetradecanoyl)glucosamine => H+ + Lipid A Disaccharide + UDP  (cytosol)

28. Tetraacyldisaccharide 4kinase, EC 2.7.1.130
   ATP + Lipid A Disaccharide => ADP + H+ + 2,3,23-Tetrakis(beta-hydroxymyristoyl)-D-glucosaminyl-1,6-beta-D-glucosamine 1,4-bisphosphate  (cytosol)

29. UDP-sugar hydrolase, EC 3.6.1.54
   H2O + UDP-2,3-bis(3-hydroxytetradecanoyl)glucosamine => 2 H+ + 2,3-Bis(3-hydroxytetradecanoyl)-beta-D-glucosaminyl 1-phosphate + UMP  (cytosol)

Subsystem: Lipopolysaccharide biosynthesis